Lactobacillus salivarius strain KLF007 (Tjmoutinho/Lactobacillus): Histidine metabolism
Organism: Ligilactobacillus salivarius
4 reactions and 4 genes.
The model file names no subsystems; reactions are grouped by the subsystem or pathway that their identifiers have in BiGG, VMH, KEGG or MetaCyc, so a group may be only a fragment of its pathway.

- H2O + N-Formyl-L-aspartate <-> L-Aspartate + Formate in the cytosol. N-Formyl-L-aspartate amidohydrolase (EC 3.5.1.15, 3.5.1.8), encoded by 1624__SBML_DOT[SBML_DOT__peg_._1534.
- L-Glutamate + Formamide -> H2O + N-Formimino-L-glutamate in the cytosol. N-Formimino-L-glutamate formiminohydrolase (EC 3.5.3.8), encoded by 1624__SBML_DOT[SBML_DOT__peg_._1403.
- L-Glutamate + 5-Formiminotetrahydrofolate <-> Tetrahydrofolate + N-Formimino-L-glutamate in the cytosol. 5-Formiminotetrahydrofolate:L-glutamate N-formiminotransferase (EC 2.1.2.5), encoded by 1624__SBML_DOT[SBML_DOT__peg_._1460.
- D-erythro-imidazol-glycerol-phosphate -> H2O + imidazole acetol-phosphate in the cytosol. D-erythro-1-(Imidazol-4-yl)glycerol 3-phosphate hydro-lyase (EC 4.2.1.19), encoded by 1624__SBML_DOT[SBML_DOT__peg_._321.